NAD metabolism in Helicobacter pylori Hp P 4
Subsystem of AGORA2 Helicobacter pylori Hp P 4, a genome-scale metabolic model of Helicobacter pylori Hp P 4, version 2.01. It holds 15 reactions and 13 genes.
Reactions are grouped by the subsystem they have in other AGORA2 strains.

1. L-aspartate oxidase, EC 1.4.3.16
   L-aspartate + Fumarate -> proton + Iminoaspartate + Succinate  (cytoplasm)

2. quinolinate synthase, EC 4.1.99.-
   Dihydroxyacetone phosphate + Iminoaspartate -> 2 Water + hydrogenphosphate + quinolinate(2-)  (cytoplasm)
   Genes: 992075.3.1596.peg

3. Nicotinate-Nucleotide Diphosphorylase (Carboxylating), EC 2.4.2.19
   2 proton + 5-Phospho-alpha-D-ribose 1-diphosphate + quinolinate(2-) -> Carbon dioxide + Nicotinate D-ribonucleotide + Diphosphate  (cytoplasm)
   Genes: 992075.3.1595.peg

4. Nicotinate-Nucleotide Adenylyltransferase, EC 2.7.7.1, 2.7.7.18
   ATP + proton + Nicotinate D-ribonucleotide -> Deamino-NAD+ + Diphosphate  (cytoplasm)
   Genes: 992075.3.1576.peg

5. NAD synthase (nh3), EC 6.3.1.5, 6.3.5.1
   ATP + Deamino-NAD+ + Ammonium -> AMP + proton + Nicotinamide adenine dinucleotide + Diphosphate  (cytoplasm)
   Genes: 992075.3.534.peg

6. Deamino-NAD+ Nucleotidohydrolase, EC 3.6.1.9
   Deamino-NAD+ + Water <-> AMP + 2 proton + Nicotinate D-ribonucleotide  (cytoplasm)
   Genes: WP_000708919.1

7. Nicotinate-nucleotide dimethylbenzimidazole phosphoribosyltransferase, EC 2.4.2.21
   5,6-Dimethylbenzimidazole + Nicotinate D-ribonucleotide -> N1-(5-Phospho-alpha-D-ribosyl)-5,6-dimethylbenzimidazole + proton + Nicotinate  (cytoplasm)

8. NAPRTase, EC 2.4.2.11
   proton + Nicotinate + 5-Phospho-alpha-D-ribose 1-diphosphate -> Nicotinate D-ribonucleotide + Diphosphate  (cytoplasm)
   Genes: WP_000559392.1

9. nucleotide phosphatase, EC 2.4.2.1
   proton + Nicotinate + alpha-D-Ribose 1-phosphate <-> Nicotinate D-ribonucleoside + hydrogenphosphate  (cytoplasm)
   Genes: AYS44_RS06815 or WP_000725442.1 or WP_000187731.1

10. NAD diphosphatase, EC 3.6.1.22, 3.6.1.9
   Water + Nicotinamide adenine dinucleotide -> AMP + 2 proton + NMN  (cytoplasm)
   Genes: WP_000708919.1

11. nicotinamide-nucleotide adenylyltransferase, EC 2.7.7.1, 2.7.7.18
   ATP + proton + NMN -> Nicotinamide adenine dinucleotide + Diphosphate  (cytoplasm)
   Genes: AYS44_RS07635

12. NMN phosphatase, EC 3.1.3.2
   ADP + proton + NMN -> ATP + N-Ribosylnicotinamide  (cytoplasm)
   Genes: WP_001907734.1 or AYS44_RS02730

13. Purine-Nucleoside Phosphorylase, EC 2.4.2.-, 2.4.2.1
   hydrogenphosphate + N-Ribosylnicotinamide <-> proton + Nicotinamide + alpha-D-Ribose 1-phosphate  (cytoplasm)
   Genes: AYS44_RS06815 or WP_000725442.1 or WP_000187731.1

14. NAD Kinase, EC 2.7.1.23
   ATP + Nicotinamide adenine dinucleotide -> ADP + proton + Nicotinamide adenine dinucleotide phosphate  (cytoplasm)
   Genes: AYS44_RS00555

15. NAD kinase (dTTP), EC 2.7.1.23
   dTTP + Nicotinamide adenine dinucleotide -> dTDP + proton + Nicotinamide adenine dinucleotide phosphate  (cytoplasm)
   Genes: AYS44_RS00555

Genes: WP_000708919.1, AYS44_RS00555, 992075.3.534.peg, WP_000559392.1, AYS44_RS07635, WP_001907734.1, AYS44_RS02730, 992075.3.1576.peg, 992075.3.1595.peg, AYS44_RS06815, WP_000725442.1, WP_000187731.1, 992075.3.1596.peg